Reactions with no subsystem in Campylobacter curvus 525 92
Subsystem of EMBL GEMs Campylobacter curvus 525 92, a genome-scale metabolic model of Campylobacter curvus 525 92. It holds 6 reactions and 3 genes.

- 5-Formamido-1-(5-phospho-D-ribosyl)imidazole-4-carboxamide -> H2O + IMP in the cytosol. IMP cyclohydrolase (EC 3.5.4.10), encoded by WP_009651242.1.
- CTP + 3-Deoxy-D-manno-2-octulosonate -> CMP-3-deoxy-D-manno-octulosonate + Diphosphate in the cytosol. KDOCT (EC 2.7.7.38), encoded by WP_011992157.1.
- Nicotinate D-ribonucleotide + Diphosphate <-> H+ + Nicotinate + 5-Phospho-alpha-D-ribose 1-diphosphate in the cytosol. Nicotinate phosphoribosyltransferase, no gene assigned.
- CoA + Pyruvate + Ferredoxin (oxidized form 4:2) <-> Acetyl-CoA + CO2 + H+ + Ferredoxin (reduced form 4:2) in the cytosol. Pyruvate synthase, encoded by WP_009650761.1.
- 2 Reduced glutathione + S-Sulfo-L-cysteine <-> L-Cysteine + Oxidized glutathione + H+ + Sulfite in the cytosol. SCYSSL, no gene assigned.
- 0.000215957 10-Formyltetrahydrofolate + 0.497466 L-Alanine + 0.000215957 S-Adenosyl-L-methionine + 0.286451 L-Arginine + 0.233442 L-Asparagine + 0.233442 L-Aspartate + 52.4155 ATP + 0.00504062 Calcium + 0.00504062 Chloride + 0.000557809 CoA + 9.68419e-05 Co2+ + 0.129292 CTP + 0.000686609 Cu2+ + 0.0886878 L-Cysteine + 0.0253397 DATP + 0.0261638 DCTP + 0.0261638 DGTP + 0.0253397 DTTP + 0.000215957 FAD + 0.00650293 Fe2+ + 0.00756142 Fe3+ + 0.254849 L-Glutamine + 0.254849 L-Glutamate + 0.59329 Glycine + 0.208303 GTP + 47.0666 H2O + 0.0917461 L-Histidine + 0.281354 L-Isoleucine + 0.189029 Potassium + 0.436303 L-Leucine + 0.332324 L-Lysine + 0.148832 L-Methionine + 0.00840103 Magnesium + 0.000215957 5,10-Methylenetetrahydrofolate + 0.000669178 Mn2+ + 9.68419e-05 Menaquinol 8 + 0.00177318 NAD+ + 0.000432883 NADP+ + 0.179414 L-Phenylalanine + 0.214074 L-Proline + 0.000215957 Pyridoxal 5'-phosphate + 0.000215957 Riboflavin + 0.208977 L-Serine + 0.004201 Sulfate + 0.000215957 5,6,7,8-Tetrahydrofolate + 0.000215957 Thiamine diphosphate + 0.245675 L-Threonine + 0.0550478 L-Tryptophan + 0.133541 L-Tyrosine + 0.0968419 Undecaprenyl-diphospho-N-acetylmuramoyl-(N-acetylglucosamine)-L-ala-D-glu-meso-2,6-diaminopimeloyl-D-ala-D-ala + 0.139553 UTP + 0.409798 L-Valine + 0.000330231 Zinc -> 52.2462 ADP + 52.2462 H+ + 52.242 Phosphate + 0.749462 Diphosphate in the cytosol. Biomass reaction, no gene assigned.